bg11-EX_photon_e:478.046-control_9h_30Context_Model (extrevaro/e-merlin): Membrane Lipid Metabolism
Organism: an organism or community that the file does not name
6 reactions and 9 genes.
The model file names no subsystems; reactions are grouped by the subsystem or pathway that their identifiers have in BiGG, VMH, KEGG or MetaCyc, so a group may be only a fragment of its pathway.

- 2 Acetyl-CoA -> Acetoacetyl-CoA + CoA in the cytosol. Acetyl-CoA C-acetyltransferase (EC 2.3.1.9), encoded by SGL_RS08620.
- ATP C10H12N5O13P3 + Acetyl-CoA + Bicarbonate <-> ADP C10H12N5O10P2 + H+ + Malonyl CoA C24H33N7O19P3S + Phosphate in the cytosol. Acetyl-CoA carboxylase (EC 6.4.1.2), encoded by SGL_RS12910 and SGL_RS13735 and SGL_RS13980 and SGL_RS17700.
- Acyl carrier protein + Malonyl CoA C24H33N7O19P3S <-> Malonyl-[acyl-carrier protein] + CoA in the cytosol. Malonyl-CoA-ACP transacylase (EC 2.3.1.-, 2.3.1.0, 2.3.1.39), encoded by SGL_RS05440.
- H+ + Malonyl-[acyl-carrier protein] + Acetyl-ACP -> Acetoacetyl-ACP + Acyl carrier protein + CO2 in the cytosol. Beta-ketoacyl-ACP synthase (EC 2.3.1.-, 2.3.1.179, 2.3.1.180), encoded by SGL_RS05665 or SGL_RS09325 or SGL_RS09720.
- Acyl carrier protein + Acetyl-CoA <-> CoA + Acetyl-ACP in the cytosol. Acetyl-CoA ACP transacylase (EC 2.3.1.-, 2.3.1.179, 2.3.1.180), encoded by SGL_RS09325.
- H+ + Malonyl-[acyl-carrier protein] + Acetyl-CoA -> Acetoacetyl-ACP + CO2 + CoA in the cytosol. Beta-ketoacyl-ACP synthase (2) (EC 2.3.1.180), encoded by SGL_RS05665 or SGL_RS09720.